Glycolysis / Gluconeogenesis in Staphylococcus aureus
Subsystem of Staphylococcus_aureus (RamanLab/Metabolic-Modelling-of-the-ISS-Microbiome), a genome-scale metabolic model of Staphylococcus aureus. It holds 22 reactions and 25 genes.
The model file names no subsystems; reactions are grouped by the subsystem or pathway that their identifiers have in BiGG, VMH, KEGG or MetaCyc, so a group may be only a fragment of its pathway.

1. ATP:oxaloacetate carboxy-lyase (transphosphorylating;phosphoenolpyruvate-forming), EC 4.1.1.49
   ATP + Oxaloacetate => ADP + CO2 + Phosphoenolpyruvate  (cytosol)
   Genes: SAOUHSC_01910
   Rhea 18618, 18620; KEGG R00341; MetaNetX MNXR103099

2. ATP:pyruvate 2-O-phosphotransferase, EC 2.7.1.40
   ATP + Pyruvate <=> ADP + Phosphoenolpyruvate + H+  (cytosol)
   Genes: SAOUHSC_01806
   Rhea 18160; KEGG R00200; MetaNetX MNXR103371

3. 2-phospho-D-glycerate hydro-lyase (phosphoenolpyruvate-forming), EC 4.2.1.11
   2-Phospho-D-glycerate <=> H2O + Phosphoenolpyruvate  (cytosol)
   Genes: SAOUHSC_00799
   Rhea 10167; KEGG R00658; MetaNetX MNXR97932

4. Salicin 6-phosphate glucohydrolase, EC 3.2.1.86
   H2O + Salicin-6P => beta-D-Glucose 6-phosphate + Saligenin  (cytosol)
   Genes: SAOUHSC_00236
   Rhea 33130, 33128; KEGG R05134; MetaNetX MNXR109345

5. beta-D-Glucose 6-phosphate ketol-isomerase, EC 5.3.1.9
   beta-D-Glucose 6-phosphate <=> D-fructose-6-phosphate  (cytosol)
   Genes: SAOUHSC_00900
   Rhea 11819; KEGG R03321; MetaNetX MNXR138461, MNXR99910

6. D-glucose-6-phosphate aldose-ketose-isomerase, EC 5.3.1.9
   D-glucose-6-phosphate <=> D-fructose-6-phosphate  (cytosol)
   Genes: SAOUHSC_00900
   KEGG R00771; MetaNetX MNXR138699

7. ATP:beta-D-glucose 6-phosphotransferase, EC 2.7.1.1, 2.7.1.2
   ATP + beta-D-Glucose <=> ADP + H+ + beta-D-Glucose 6-phosphate  (cytosol)
   Genes: SAOUHSC_01646
   KEGG R01600; MetaNetX MNXR107081

8. alpha-D-Glucose 6-phosphate ketol-isomerase, EC 5.1.3.15, 5.3.1.9
   D-glucose-6-phosphate <=> beta-D-Glucose 6-phosphate  (cytosol)
   Genes: SAOUHSC_00900
   KEGG R02739; MetaNetX MNXR99911, MNXR99909

9. D-Glyceraldehyde-3-phosphate:NAD+ oxidoreductase(phosphorylating), EC 1.2.1.59, 1.2.1.12
   NAD + Phosphate + Glyceraldehyde3-phosphate <=> NADH + H+ + 1,3-Bisphospho-D-glycerate  (cytosol)
   Genes: SAOUHSC_00795
   Rhea 10303; KEGG R01061; MetaNetX MNXR100040

10. ATP:3-phospho-D-glycerate 1-phosphotransferase, EC 2.7.2.3
   ATP + 3-Phosphoglycerate <=> ADP + 1,3-Bisphospho-D-glycerate  (cytosol)
   Genes: SAOUHSC_00796
   Rhea 14804; KEGG R01512; MetaNetX MNXR141087, MNXR102538

11. (S)-Lactate:NAD+ oxidoreductase, EC 1.1.1.27
   NAD + L-Lactate <=> NADH + Pyruvate + H+  (cytosol)
   Genes: SAOUHSC_02922 and SAOUHSC_00206
   Rhea 23447; KEGG R00703; MetaNetX MNXR101040

12. pyruvate:thiamin diphosphate acetaldehydetransferase (decarboxylating), EC 4.1.1.1, 1.2.4.1, 2.2.1.6
   Pyruvate + TPP + H+ => CO2 + 2-Hydroxyethyl-ThPP  (cytosol)
   Genes: SAOUHSC_00153 or (SAOUHSC_02282 and SAOUHSC_02283) or SAOUHSC_02468 or (SAOUHSC_01040 and SAOUHSC_01041)
   KEGG R00014; MetaNetX MNXR102428

13. 2-(alpha-Hydroxyethyl)thiamine diphosphate:lipoamide, EC 1.2.4.1
   Lipoamide + 2-Hydroxyethyl-ThPP <=> TPP + S-Acetyldihydrolipoamide  (cytosol)
   Genes: SAOUHSC_01040 and SAOUHSC_01041
   KEGG R03270; MetaNetX MNXR102429, MNXR108063

14. rxn00544, EC 4.1.1.1
   TPP + Acetaldehyde <=> 2-Hydroxyethyl-ThPP  (cytosol)
   Genes: SAOUHSC_00153
   KEGG R00755; MetaNetX MNXR102421

15. acetyl-CoA:enzyme N6-(dihydrolipoyl)lysine S-acetyltransferase, EC 2.3.1.12
   Acetyl-CoA + Dihydrolipoamide <=> CoA + S-Acetyldihydrolipoamide  (cytosol)
   Genes: SAOUHSC_01042
   KEGG R02569; MetaNetX MNXR107584, MNXR102430

16. D-glyceraldehyde-3-phosphate aldose-ketose-isomerase, EC 5.3.1.1
   Glyceraldehyde3-phosphate <=> Glycerone-phosphate  (cytosol)
   Genes: SAOUHSC_00797
   Rhea 18588; KEGG R01015; MetaNetX MNXR104918

17. Arbutin 6-phosphate glucohydrolase, EC 3.2.1.86
   H2O + Arbutin-6P => Quinol + beta-D-Glucose 6-phosphate  (cytosol)
   Genes: SAOUHSC_00236
   Rhea 28511, 28513; KEGG R05133; MetaNetX MNXR109344

18. 2-Phospho-D-glycerate 2,3-phosphomutase, EC 5.4.2.1, 5.4.2.11, 5.4.2.12
   2-Phospho-D-glycerate <=> 3-Phosphoglycerate  (cytosol)
   Genes: SAOUHSC_02703 or SAOUHSC_00798
   Rhea 15904; KEGG R01518; MetaNetX MNXR102547, MNXR133115

19. Ethanol:NAD+ oxidoreductase, EC 1.1.1.1, 1.1.1.71
   NAD + Ethanol <=> NADH + H+ + Acetaldehyde  (cytosol)
   Genes: SAOUHSC_00113 and SAOUHSC_00608
   Rhea 25293; KEGG R00754; MetaNetX MNXR95725

20. Acetaldehyde:NAD+ oxidoreductase, EC 1.2.1.3, 1.2.1.5
   H2O + NAD + Acetaldehyde => NADH + Acetate + 2 H+  (cytosol)
   Genes: SAOUHSC_02363 and SAOUHSC_02142
   Rhea 25297, 25295; KEGG R00710; MetaNetX MNXR95749

21. 6-phospho-beta-glucosidase
   H2O + Salicin-6P => D-glucose-6-phosphate + Saligenin  (cytosol)
   Genes: SAOUHSC_00236
   MetaNetX MNXR95104

22. D-glucose 1-epimerase, EC 5.1.3.3
   D-Glucose <=> beta-D-Glucose  (cytosol)
   Genes: SAOUHSC_02614
   KEGG R01602; MetaNetX MNXR107082, MNXR134274

Genes: SAOUHSC_01910, SAOUHSC_01040, SAOUHSC_01041, SAOUHSC_00153, SAOUHSC_01806, SAOUHSC_00236, SAOUHSC_00795, SAOUHSC_02363, SAOUHSC_02142, SAOUHSC_00900, SAOUHSC_02922, SAOUHSC_00206, SAOUHSC_00797, SAOUHSC_01042, SAOUHSC_01646, SAOUHSC_00796, SAOUHSC_02703, SAOUHSC_00798, SAOUHSC_00113, SAOUHSC_00608, SAOUHSC_02282, SAOUHSC_02283, SAOUHSC_02468, SAOUHSC_00799, SAOUHSC_02614